De Novo Triacylglycerol Biosynthesis TG(24:0/24:1(15Z)/20:2(11Z,14Z)) (SMP0037065, PW037967)

Organism: Homo sapiens
Category: Metabolic

Description
A triglyceride (TG, triacylglycerol, TAG, or triacylglyceride) is an ester derived from glycerol and three fatty acids. Triglycerides are the main constituents of body fat in humans and other animals, as well as vegetable fat. They are also present in the blood to enable the bidirectional transference of adipose fat and blood glucose from the liver, and are a major component of human skin oils. (Wikipedia) De novo biosynthesis of triglycerides is also known as the phosphatidic acid pathway, and it is mainly associated with the liver and adipose tissue. All membrane-localized enzymes are coloured dark green in the image. First, dihydroxyacetone phosphate (or glycerone phosphate) from glycolysis is used by the cytosolic enzyme glycerol-3-phosphate dehydrogenase [NAD(+)] to synthesize sn-glycerol 3-phosphate. Second, the mitochondrial outer membrane enzyme glycerol-3-phosphate acyltransferase esterifies an acyl-group to the sn-1 position of sn-glycerol 3-phosphate to form 1-acyl-sn-glycerol 3-phosphate (lysophosphatidic acid or LPA). The next three steps are localized to the endoplasmic reticulum membrane. The enzyme 1-acyl-sn-glycerol-3-phosphate acyltransferase converts LPA into phosphatidic acid (1,2-diacyl-sn-glycerol 3-phosphate) by esterifying an acyl-group to the sn-2 position of the glycerol backbone. Next, magnesium-dependent phosphatidate phosphatase catalyzes the conversion of phosphatidic acid into diacylglycerol. Last, the enzyme diacylglycerol O-acyltransferase synthesizes triacylglycerol from diacylglycerol and a fatty acyl-CoA.

Proteins
Glycerol-3-phosphate acyltransferase 1, mitochondrial (GPAM, Q9HCL2); Glycerol-3-phosphate dehydrogenase [NAD(+)], cytoplasmic (GPD1, P21695); 1-acyl-sn-glycerol-3-phosphate acyltransferase alpha (AGPAT1, Q99943); Diacylglycerol O-acyltransferase 1 (DGAT1, O75907); Phosphatidate phosphatase LPIN1 (LPIN1, Q14693)

Metabolites
Coenzyme A; DG(24:0/24:1(15Z)/0:0); Dihydroxyacetone phosphate; Eicosadienoyl-CoA; Glycerol 3-phosphate; Hydrogen Ion; LPA(24:0/0:0); NAD; NADH; Nervonoyl-CoA; PA(24:0/24:1(15Z)); Phosphate; TG(24:0/24:1(15Z)/20:2(11Z,14Z)); Tetracosanoyl-CoA; Water

Steps
1. NADH + Dihydroxyacetone phosphate + Hydrogen Ion => NAD + Glycerol 3-phosphate; catalysed by Glycerol-3-phosphate dehydrogenase [NAD(+)], cytoplasmic (GPD1)
2. Tetracosanoyl-CoA + Glycerol 3-phosphate => Coenzyme A + LPA(24:0/0:0); catalysed by Glycerol-3-phosphate acyltransferase 1, mitochondrial (GPAM)
3. Nervonoyl-CoA + LPA(24:0/0:0) => Coenzyme A + PA(24:0/24:1(15Z)); catalysed by 1-acyl-sn-glycerol-3-phosphate acyltransferase alpha (AGPAT1)
4. PA(24:0/24:1(15Z)) + Water => DG(24:0/24:1(15Z)/0:0) + Phosphate; catalysed by Phosphatidate phosphatase LPIN1 (LPIN1)
5. DG(24:0/24:1(15Z)/0:0) + Eicosadienoyl-CoA => Coenzyme A + TG(24:0/24:1(15Z)/20:2(11Z,14Z)); catalysed by Diacylglycerol O-acyltransferase 1 (DGAT1)

Linked pathways
Glycolysis via Dihydroxyacetone phosphate

References
PMID 18238778, PMID 21873652, PMID 16214399, PMID 8944226, PMID 24549054, PMID 7772607, PMID 14702039, PMID 17974005